Generated from BioCyc Pathway/Genome Database (bioasp/shogen): Porphyrin and chlorophyll metabolism
Organism: an organism or community that the file does not name
5 reactions.
The model file names no subsystems; reactions are grouped by the subsystem or pathway that their identifiers have in BiGG, VMH, KEGG or MetaCyc, so a group may be only a fragment of its pathway.

1. Protoporphyrin ferro-lyase (RXN0-6258)
   2 H+: H + protoheme IX: C34H30N4O4Fe ⇌ protoporphyrin IX: C34H32N4O4 + Fe2+: Fe  (CCO-PERI-BAC)

2. Fe(II):oxygen oxidoreductase (RXN0-1483)
   4 Fe2+: Fe + 4 H+: H + oxygen: O2 → 4 Fe3+: Fe + 2 H2O: H2O  (CCO-PERI-BAC)

3. ATP:cobinamide Cobeta-adenosyltransferase (BTUR2-RXN)
   cobinamide: C48H72N11O8Co + ATP: C10H12N5O13P3 → adenosylcobinamide: C58H84N16O11Co + PPPi: O10P3  (CCO-CYTOSOL)

4. alpha-ribazole 5-phosphate phosphatase (RIBAZOLEPHOSPHAT-RXN)
   alpha-ribazole-5'-phosphate: C14H17N2O7P + H2O: H2O → alpha-ribazole: C14H18N2O4 + phosphate: HO4P  (CCO-CYTOSOL)

5. Adenosylcobalamin 5'-phosphate synthase (COBALAMINSYN-RXN)
   adenosylcobinamide-GDP: C68H95N21O21P2Co + alpha-ribazole: C14H18N2O4 ⇌ H+: H + coenzyme B12: C72H102N18O17PCo + GMP: C10H12N5O8P  (CCO-CYTOSOL)